AGORA2 Bifidobacterium animalis subsp lactis BS 01: Purine synthesis
Organism: Bifidobacterium animalis subsp lactis BS 01
11 reactions and 11 genes.

- N6-(1,2-Dicarboxyethyl)-AMP <=> AMP + Fumarate in the cytosol. adenylsuccinate lyase (EC 4.3.2.2), encoded by (WP_004218916.1 or FEM_RS03400) or (WP_004218916.1 or FEM_RS03400).
- (S)-2-[5-Amino-1-(5-phospho-D-ribosyl)imidazole-4-carboxamido]succinate <=> 5-Amino-1-(5-Phospho-D-ribosyl)imidazole-4-carboxamide + Fumarate in the cytosol. adenylosuccinate lyase (EC 4.3.2.2), encoded by (FEM_RS03400 or WP_004218916.1) or (FEM_RS03400 or WP_004218916.1).
- 10-Formyltetrahydrofolate + 5-Amino-1-(5-Phospho-D-ribosyl)imidazole-4-carboxamide <=> 5-Formamido-1-(5-phospho-D-ribosyl)imidazole-4-carboxamide + 5,6,7,8-Tetrahydrofolate in the cytosol. Phosphoribosylaminoimidazolecarboxamide Formyltransferase (EC 2.1.2.3), encoded by 911598.3.862_12.peg.
- H2O + IMP <=> 5-Formamido-1-(5-phospho-D-ribosyl)imidazole-4-carboxamide in the cytosol. IMP Cyclohydrolase (EC 2.1.2.3, 3.5.4.10), encoded by 911598.3.862_12.peg.
- L-glutamine + H2O + 5-Phospho-alpha-D-ribose 1-diphosphate => L-glutamate + Diphosphate + 5-Phospho-beta-D-ribosylamine in the cytosol. Glutamine Phosphoribosyldiphosphate Amidotransferase (EC 2.4.2.14), encoded by 911598.3.650.peg.
- ATP + Glycine + 5-Phospho-beta-D-ribosylamine => ADP + N1-(5-Phospho-D-ribosyl)glycinamide + H+ + phosphate in the cytosol. phosphoribosylglycinamide synthetase (EC 6.3.4.13), encoded by 911598.3.648.peg.
- ATP + Formate + N1-(5-Phospho-D-ribosyl)glycinamide => ADP + N2-Formyl-N1-(5-phospho-D-ribosyl)glycinamide + H+ + phosphate in the cytosol. GAR transformylase-T (EC 2.1.2.-), encoded by FEM_RS03245 or WP_012619943.1.
- ATP + N2-Formyl-N1-(5-phospho-D-ribosyl)glycinamide + L-glutamine + H2O => ADP + 2-(Formamido)-N1-(5-phospho-D-ribosyl)acetamidine + L-glutamate + H+ + phosphate in the cytosol. Phosphoribosylformylglycinamidine Synthase (EC 6.3.5.3), encoded by 911598.3.664_5_6.peg or 911598.3.664_5_6.peg.
- ATP + 2-(Formamido)-N1-(5-phospho-D-ribosyl)acetamidine => ADP + 5-amino-1-(5-phospho-D-ribosyl)imidazole + 2 H+ + phosphate in the cytosol. phosphoribosylaminoimidazole synthase (EC 6.3.3.1), encoded by 911598.3.649_8.peg.
- 5-amino-1-(5-phospho-D-ribosyl)imidazole + ATP + Bicarbonate => 5-amino-1-(5-phospho-D-ribosyl)imidazole-4-carboxylate + ADP + H+ + phosphate in the cytosol. Phosphoribosylaminoimidazole carboxylase (EC 4.1.1.21), encoded by 911598.3.644_15.peg.
- 5-amino-1-(5-phospho-D-ribosyl)imidazole-4-carboxylate + L-aspartate + ATP => (S)-2-[5-Amino-1-(5-phospho-D-ribosyl)imidazole-4-carboxamido]succinate + ADP + H+ + phosphate in the cytosol. phosphoribosylaminoimidazolesuccinocarboxamide synthase (EC 6.3.2.6), encoded by 911598.3.665_10.peg.